One subsystem of Brucella_SEED_model (jotech/gapseq), a genome-scale metabolic model of an organism or community that the file does not name: 47 reactions and 54 genes.
The model file names no subsystems; reactions are grouped by the subsystem or pathway that their identifiers have in BiGG, VMH, KEGG or MetaCyc, so a group may be only a fragment of its pathway.

1. guanosine 3 5 bisdiphosphate 3 diphosphohydrolase, EC 3.1.7.2
   H2O + Guanosine 3',5'-bis(diphosphate) → PPi + GDP  (cytosol_0)
   Genes: fig|6666666.289771.peg.754

2. ATP:AMP phosphotransferase, EC 2.7.4.3
   ATP + AMP + H+ ⇌ 2 ADP  (cytosol_0)
   Genes: fig|6666666.289771.peg.1624

3. AMP phosphoribohydrolase, EC 3.2.2.4
   H2O + AMP ⇌ ribose-5-phosphate + Adenine  (cytosol_0)
   Genes: fig|6666666.289771.peg.690

4. Adenine aminohydrolase, EC 3.5.4.2
   H2O + H+ + Adenine → NH3 + HYXN  (cytosol_0)
   Genes: fig|6666666.289771.peg.4064

5. IMP diphosphate phospho D ribosyltransferase, EC 2.4.2.8
   PRPP + HYXN → PPi + H+ + IMP  (cytosol_0)
   Genes: fig|6666666.289771.peg.2595

6. IMP:L-aspartate ligase (GDP-forming), EC 6.3.4.4
   GTP + L-Aspartate + IMP → Phosphate + GDP + 2 H+ + Adenylosuccinate  (cytosol_0)
   Genes: fig|6666666.289771.peg.2347

7. N6 1 2 dicarboxyethylAMP AMP lyase fumarate forming, EC 4.3.2.2
   Adenylosuccinate ⇌ AMP + Fumarate  (cytosol_0)
   Genes: fig|6666666.289771.peg.1122 or fig|6666666.289771.peg.1122

8. 1 5 Phosphoribosyl 5 amino 4 N succinocarboxamide imidazole AMP lyase, EC 4.3.2.2
   SAICAR ⇌ H+ + Fumarate + AICAR  (cytosol_0)
   Genes: fig|6666666.289771.peg.1122 or fig|6666666.289771.peg.1122

9. 10 Formyltetrahydrofolate 5 phosphoribosyl 5 amino 4 imidazolecarboxamide formyltransferase, EC 2.1.2.3
   10-Formyltetrahydrofolate + AICAR ⇌ Tetrahydrofolate + FAICAR  (cytosol_0)
   Genes: fig|6666666.289771.peg.2491 and fig|6666666.289771.peg.2491

10. 10 Formyltetrahydrofolate 5 phosphoribosylglycinamide formyltransferase, EC 2.1.2.2
   10-Formyltetrahydrofolate + GAR ⇌ H+ + Tetrahydrofolate + N-Formyl-GAR  (cytosol_0)
   Genes: fig|6666666.289771.peg.820 or fig|6666666.289771.peg.820

11. 5 Phosphoribosylformylglycinamide L glutamine amido ligase ADP forming, EC 6.3.5.3
   H2O + ATP + L-Glutamine + N-Formyl-GAR → ADP + Phosphate + L-Glutamate + H+ + 5'-Phosphoribosylformylglycinamidine  (cytosol_0)
   Genes: fig|6666666.289771.peg.1110 and fig|6666666.289771.peg.1116 and fig|6666666.289771.peg.1115

12. 2 Formamido N1 5 phosphoribosylacetamidine cyclo ligase ADP forming, EC 6.3.3.1
   ATP + 5'-Phosphoribosylformylglycinamidine ⇌ ADP + Phosphate + H+ + AIR  (cytosol_0)
   Genes: fig|6666666.289771.peg.821 or fig|6666666.289771.peg.821

13. IMP 1,2-hydrolase (decyclizing), EC 2.1.2.3, 3.5.4.10
   H2O + IMP ⇌ FAICAR  (cytosol_0)
   Genes: fig|6666666.289771.peg.2491 and fig|6666666.289771.peg.2491

14. IMP:NAD+ oxidoreductase, EC 1.1.1.205
   H2O + NAD + IMP ⇌ NADH + H+ + XMP  (cytosol_0)
   Genes: fig|6666666.289771.peg.4701

15. Xanthosine-5'-phosphate:ammonia ligase (AMP-forming), EC 6.3.4.1, 6.3.5.2
   NH3 + XMP + ATP → AMP + 3 H+ + GMP + PPi  (cytosol_0)
   Genes: unknown gene

16. Guanosine 3',5'-cyclic phosphate 5'-nucleotidohydrolase, EC 3.1.4.17, 3.1.4.35
   H2O + cGMP ⇌ H+ + GMP  (cytosol_0)
   Genes: fig|6666666.289771.peg.3446

17. ATP GMP phosphotransferase, EC 2.7.4.8
   ATP + H+ + GMP ⇌ ADP + GDP  (cytosol_0)
   Genes: fig|6666666.289771.peg.536 or fig|6666666.289771.peg.536

18. hypoxanthine NAD plus oxidoreductase, EC 1.17.1.4
   H2O + NAD + HYXN ⇌ NADH + H+ + XAN  (cytosol_0)
   Genes: fig|6666666.289771.peg.407 or fig|6666666.289771.peg.406 or fig|6666666.289771.peg.406

19. xanthine:NAD+ oxidoreductase, EC 1.1.1.204, 1.17.1.4
   H2O + NAD + XAN → NADH + H+ + Urate  (cytosol_0)
   Genes: fig|6666666.289771.peg.407 and fig|6666666.289771.peg.406 and fig|6666666.289771.peg.406

20. XMP:pyrophosphate phosphoribosyltransferase, EC 2.4.2.22, 2.4.2.8
   PRPP + XAN → PPi + H+ + XMP  (cytosol_0)
   Genes: fig|6666666.289771.peg.2595 or fig|6666666.289771.peg.1465

21. Adenosine ribohydrolase, EC 3.2.2.1, 3.2.2.7, 3.2.2.8
   H2O + Adenosine ⇌ D-Ribose + Adenine  (cytosol_0)
   Genes: fig|6666666.289771.peg.2811

22. AMP diphosphate phospho D ribosyltransferase, EC 2.4.2.7, 2.4.2.8
   PRPP + Adenine → PPi + AMP + H+  (cytosol_0)
   Genes: fig|6666666.289771.peg.1975

23. 5 phosphoribosylamine diphosphate phospho alpha D ribosyltransferase glutamate amidating, EC 2.4.2.14
   H2O + L-Glutamine + PRPP → PPi + L-Glutamate + H+ + 5-Phosphoribosylamine  (cytosol_0)
   Genes: fig|6666666.289771.peg.519 or fig|6666666.289771.peg.1552

24. 5-Phospho-D-ribosylamine:glycine ligase (ADP-forming), EC 6.3.4.13
   ATP + Glycine + 5-Phosphoribosylamine → ADP + Phosphate + H+ + GAR  (cytosol_0)
   Genes: fig|6666666.289771.peg.485

25. ATP GDP phosphotransferase, EC 2.7.4.6
   ATP + GDP ⇌ ADP + GTP  (cytosol_0)
   Genes: fig|6666666.289771.peg.799

26. ATP:(d)GMP phosphotransferase, EC 2.7.4.12, 2.7.4.8
   ATP + H+ + dGMP ⇌ ADP + dGDP  (cytosol_0)
   Genes: fig|6666666.289771.peg.536 or fig|6666666.289771.peg.536

27. ATP dGDP phosphotransferase, EC 2.7.4.6
   ATP + dGDP ⇌ ADP + dGTP  (cytosol_0)
   Genes: fig|6666666.289771.peg.799

28. GMP diphosphate 5 phospho alpha D ribosyltransferase, EC 2.4.2.22, 2.4.2.7, 2.4.2.8
   PRPP + Guanine → PPi + H+ + GMP  (cytosol_0)
   Genes: fig|6666666.289771.peg.2595 or fig|6666666.289771.peg.1465

29. 1 5 Phosphoribosyl 5 amino 4 carboxyimidazole L aspartate ligase ADP forming, EC 6.3.2.6
   ATP + L-Aspartate + 5'-Phosphoribosyl-4-carboxy-5-aminoimidazole → ADP + Phosphate + H+ + SAICAR  (cytosol_0)
   Genes: fig|6666666.289771.peg.1117 or fig|6666666.289771.peg.821

30. ATP IDP phosphotransferase, EC 2.7.4.6
   ATP + IDP ⇌ ADP + ITP  (cytosol_0)
   Genes: fig|6666666.289771.peg.799

31. ADPribose ribophosphohydrolase, EC 3.6.1.-, 3.6.1.13, 3.6.1.21
   H2O + ADPribose → AMP + 2 H+ + ribose-5-phosphate  (cytosol_0)
   Genes: fig|6666666.289771.peg.3656

32. Ureidoglycine aminohydrolase, EC 3.5.3.-, 3.5.3.26
   H2O + Ureidoglycine ⇌ NH3 + Ureidoglycolate  (cytosol_0)
   Genes: fig|6666666.289771.peg.2535

33. 2 Deoxyadenosine 5 diphosphate oxidized thioredoxin 2 oxidoreductase, EC 1.17.4.1
   ADP + trdrd → H2O + dADP + trdox  (cytosol_0)
   Genes: fig|6666666.289771.peg.4803 and fig|6666666.289771.peg.4805 and fig|6666666.289771.peg.4804

34. ATP dAMP phosphotransferase, EC 2.7.4.11, 2.7.4.3
   ATP + H+ + dAMP ⇌ ADP + dADP  (cytosol_0)
   Genes: fig|6666666.289771.peg.1624

35. ATP dADP phosphotransferase, EC 2.7.4.6
   ATP + dADP ⇌ ADP + dATP  (cytosol_0)
   Genes: fig|6666666.289771.peg.799

36. ATP:sulfate adenylyltransferase, EC 2.7.7.4
   ATP + Sulfate ⇌ PPi + APS  (cytosol_0)
   Genes: fig|6666666.289771.peg.213 or fig|6666666.289771.peg.214

37. ATP:adenylylsulfate 3'-phosphotransferase, EC 2.7.1.25
   ATP + APS ⇌ ADP + 3-phosphoadenylylsulfate + H+  (cytosol_0)
   Genes: fig|6666666.289771.peg.214

38. ATP GTP 3 diphosphotransferase, EC 2.7.6.5
   ATP + GTP ⇌ AMP + 2 H+ + Guanosine 5'-triphosphate,3'-diphosphate  (cytosol_0)
   Genes: fig|6666666.289771.peg.754

39. ATP diphosphate lyase cyclizing 3 5 cyclic AMP forming, EC 4.6.1.1
   ATP → PPi + H+ + cAMP  (cytosol_0)
   Genes: (fig|6666666.289771.peg.3144 or fig|6666666.289771.peg.729 or fig|6666666.289771.peg.5105) or (fig|6666666.289771.peg.5105 or fig|6666666.289771.peg.729 or fig|6666666.289771.peg.3144)

40. Adenosine 3',5'-phosphate 5'-nucleotidohydrolase, EC 3.1.4.17, 3.1.4.53
   H2O + cAMP ⇌ AMP + H+  (cytosol_0)
   Genes: fig|6666666.289771.peg.3446

41. Urea amidohydrolase, EC 3.5.1.5
   H2O + 2 H+ + Urea → CO2 + 2 NH3  (cytosol_0)
   Genes: ((fig|6666666.289771.peg.287 or fig|6666666.289771.peg.1044) and (fig|6666666.289771.peg.289 or fig|6666666.289771.peg.1045) and (fig|6666666.289771.peg.1046 or fig|6666666.289771.peg.290)) or ((fig|6666666.289771.peg.1048 or fig|6666666.289771.peg.292) and fig|6666666.289771.peg.293 and (fig|6666666.289771.peg.1043 or fig|6666666.289771.peg.286) and fig|6666666.289771.peg.291)

42. ATP:adenosine 5'-phosphotransferase, EC 2.7.1.20, 2.7.1.74
   ATP + Adenosine ⇌ ADP + AMP + H+  (cytosol_0)
   Genes: fig|6666666.289771.peg.2783

43. 2 Deoxyguanosine 5 diphosphate oxidized thioredoxin 2 oxidoreductase, EC 1.17.4.1
   GDP + trdrd → H2O + dGDP + trdox  (cytosol_0)
   Genes: fig|6666666.289771.peg.4804 and fig|6666666.289771.peg.4803 and fig|6666666.289771.peg.4805

44. 5-Hydroxyisourate amidohydrolase, EC 3.5.2.17
   H2O + 5-Hydroxyisourate → H+ + 5-Hydroxy-2-oxo-4-ureido-2,5-dihydro-1H-imidazole-5-carboxylate  (cytosol_0)
   Genes: fig|6666666.289771.peg.4146 or fig|6666666.289771.peg.769

45. rxn04457
   5-Hydroxy-2-oxo-4-ureido-2,5-dihydro-1H-imidazole-5-carboxylate → CO2 + (R)-Allantoin  (cytosol_0)
   Genes: unknown gene

46. Guanine aminohydrolase, EC 3.5.4.3
   H2O + H+ + Guanine → NH3 + XAN  (cytosol_0)
   Genes: fig|6666666.289771.peg.2271 or fig|6666666.289771.peg.411 or fig|6666666.289771.peg.3212

47. rxn03323, EC 3.5.3.-
   H2O + 2 H+ + 5-Ureido-4-imidazole carboxylate ⇌ CO2 + NH3 + 5-Amino-4-imidazole carboxylate  (cytosol_0)
   Genes: fig|6666666.289771.peg.2535

Subsystem: Purine metabolism